Propanoate metabolism in Lactobacillus curvatus JCM 1096 DSM 20019
Subsystem of AGORA2 Lactobacillus curvatus JCM 1096 DSM 20019, a genome-scale metabolic model of Lactobacillus curvatus JCM 1096 DSM 20019, version 2.01. It holds 3 reactions and 5 genes.
Reactions are grouped by the subsystem they have in other AGORA2 strains.

1. 2-Oxobutanoate formate lyase (OBTFL), EC 2.3.1.54
   2-Oxobutanoate + CoA -> Formate + Propanoyl-CoA  (cytoplasm)
   Genes: FC08_RS02620
   MetaNetX MNXR3938

2. Phosphate acetyltransferase (PTA2), EC 2.3.1.8
   phosphate + Propanoyl-CoA -> CoA + Propanoyl phosphate  (cytoplasm)
   Genes: FC08_RS00710
   MetaNetX MNXR4501

3. Propionate kinase (PPAKr), EC 2.7.2.1
   ADP + Propanoyl phosphate <-> ATP + Propionate  (cytoplasm)
   Genes: FC08_RS04385 or FC08_RS08850 or FC08_RS05365
   MetaNetX MNXR4375

Genes: FC08_RS02620, FC08_RS04385, FC08_RS08850, FC08_RS05365, FC08_RS00710